AGORA2 Salmonella enterica subsp enterica serovar Newport str CVM 19593: Ubiquinone and other terpenoid-quinone biosynthesis
Organism: Salmonella enterica subsp enterica serovar Newport str CVM 19593
23 reactions and 18 genes.

1. oxidoreductase (2OMMBOX), EC 1.14.13.-
   2-Octaprenyl-3-methyl-6-methoxy-1,4-benzoquinone + NADPH + O2 -> H2O + NADP+ + 2-Octaprenyl-3-methyl-5-hydroxy-6-methoxy-1,4-benzoquinone  (cytosol)
   Genes: 858311.3.1164_16.peg
   MetaNetX MNXR60025

2. 3-demethylubiquinone-9 3-o-methyltransferase (DMQMT2), EC 2.1.1.64
   S-Adenosyl-L-methionine + 2-Octaprenyl-3-methyl-5-hydroxy-6-methoxy-1,4-benzoquinone <-> S-Adenosyl-L-homocysteine + Ubiquinone-8  (cytosol)
   Genes: 858311.3.4426_11.peg or 858311.3.4426_11.peg or 858311.3.649_11.peg or 858311.3.649_11.peg
   MetaNetX MNXR85363

3. S-adenosylmethione:2-demthylmenaquinone methyltransferase (menaquinone 8) (AMMQT8r)
   2-Demethylmenaquinone 8 + S-Adenosyl-L-methionine <-> S-Adenosyl-L-homocysteine + H+ + Menaquinone 8  (cytosol)
   Genes: 858311.3.2833.peg
   MetaNetX MNXR68360

4. S-adenosylmethione:2-demthylmenaquinole methyltransferase (menaquinone 8) (AMMQLT8), EC 2.1.1.163
   2-Demethylmenaquinol 8 + S-Adenosyl-L-methionine -> S-Adenosyl-L-homocysteine + H+ + Menaquinol 8  (cytosol)
   MetaNetX MNXR710

5. Chorismate pyruvate lyase (CHRPL), EC 4.1.3.40
   chorismate -> 4-hydroxybenzoate + Pyruvate  (cytosol)
   Genes: 858311.3.2300_1.peg
   MetaNetX MNXR1161

6. Hydroxybenzoate octaprenyltransferase (HBZOPT), EC 2.5.1.39
   4-hydroxybenzoate + all-trans-Octaprenyl diphosphate -> 3-Octaprenyl-4-hydroxybenzoate + Diphosphate  (cytosol)
   Genes: 858311.3.2301_4.peg
   MetaNetX MNXR55621

7. Octaprenyl-hydroxybenzoate decarboxylase (OPHBDC), EC 4.1.1.-
   3-Octaprenyl-4-hydroxybenzoate + H+ -> 2-Octaprenylphenol + CO2  (cytosol)
   Genes: 858311.3.2825_6.peg
   MetaNetX MNXR3978

8. 2-Octaprenylphenol hydroxylase (anaerobic) (OPHHX3)
   2-Octaprenylphenol + 2 ATP + 3 H2O + NAD+ -> 2-Octaprenyl-6-hydroxyphenol + 2 ADP + 3 H+ + NADH + 2 phosphate  (cytosol)
   MetaNetX MNXR3981

9. 2-octaprenyl-6-hydroxyphenol methylase (OHPHM), EC 2.1.1.222, 2.1.1.64
   2-Octaprenyl-6-hydroxyphenol + S-Adenosyl-L-methionine -> 2-Octaprenyl-6-methoxyphenol + S-Adenosyl-L-homocysteine + H+  (cytosol)
   Genes: 858311.3.4426_11.peg or 858311.3.4426_11.peg or 858311.3.649_11.peg or 858311.3.649_11.peg
   MetaNetX MNXR3953

10. 2-octaprenyl-6-methoxyphenol hydroxylase (2OMPHH), EC 1.14.13.-
   2-Octaprenyl-6-methoxyphenol + O2 -> 2-Octaprenyl-6-methoxy-1,4-benzoquinone + H2O  (cytosol)
   Genes: 858311.3.3995.peg
   MetaNetX MNXR80794

11. 2-octaprenyl-6-methoxyphenol hydroxylase (anaerobic) (OMPHHX3), EC 1.14.13.-
   2-Octaprenyl-6-methoxyphenol + 2 ATP + 3 H2O + NAD+ -> 2-Octaprenyl-6-methoxy-1,4-benzoquinol + 2 ADP + 3 H+ + NADH + 2 phosphate  (cytosol)

12. 2-Octaprenyl-6-methoxy-benzoquinol methylase (OMBZLM), EC 2.1.1.201
   2-Octaprenyl-6-methoxy-1,4-benzoquinol + S-Adenosyl-L-methionine -> 2-Octaprenyl-3-methyl-6-methoxy- 1,4-benzoquinol + S-Adenosyl-L-homocysteine + H+  (cytosol)
   MetaNetX MNXR69584

13. 2-Octaprenyl-3-methyl-6-methoxy-1,4-benzoquinol hydroxylase (anaerobic) (OMMBLHX3), EC 1.14.13.-
   2-Octaprenyl-3-methyl-6-methoxy- 1,4-benzoquinol + 2 ATP + 3 H2O + NAD+ -> 2-Octaprenyl-3-methyl-5-hydroxy-6-methoxy-1,4-benzoquinol + 2 ADP + 3 H+ + NADH + 2 phosphate  (cytosol)
   MetaNetX MNXR69587

14. 3-Dimethylubiquinonol 3-methyltransferase (DMQMT), EC 2.1.1.64
   2-Octaprenyl-3-methyl-5-hydroxy-6-methoxy-1,4-benzoquinol + S-Adenosyl-L-methionine -> S-Adenosyl-L-homocysteine + H+ + Ubiquinol-8  (cytosol)
   MetaNetX MNXR1632

15. isochorismate synthase (ICHORS), EC 5.4.99.6
   chorismate <-> Isochorismate  (cytosol)
   Genes: 858311.3.4460.peg
   MetaNetX MNXR3070

16. 2-succinyl-5-enolpyruvyl-6-hydroxy-3-cyclohexene-1-carboxylic-acid synthase (SEPHCHS), EC 2.2.1.9
   2-Oxoglutarate + H+ + Isochorismate -> 2-Succinyl-5-enolpyruvyl-6-hydroxy-3-cyclohexene-1-carboxylate + CO2  (cytosol)
   Genes: 858311.3.4459.peg
   MetaNetX MNXR57284

17. 2-succinyl-6-hydroxy-2,4-cyclohexadiene-1-carboxylate synthase (SHCHCS3), EC 4.2.99.20
   2-Succinyl-5-enolpyruvyl-6-hydroxy-3-cyclohexene-1-carboxylate -> 2-Succinyl-6-hydroxy-2,4-cyclohexadiene-1-carboxylate + Pyruvate  (cytosol)
   Genes: 858311.3.4458.peg
   MetaNetX MNXR57288

18. O-succinylbenzoate-CoA synthase (SUCBZS), EC 4.2.1.-
   2-Succinyl-6-hydroxy-2,4-cyclohexadiene-1-carboxylate -> H2O + o-Succinylbenzoate  (cytosol)
   Genes: 858311.3.4456.peg
   MetaNetX MNXR4945

19. o-succinylbenzoate-CoA ligase (SUCBZL), EC 6.2.1.26
   ATP + CoA + o-Succinylbenzoate -> AMP + Diphosphate + O-Succinylbenzoyl-CoA  (cytosol)
   Genes: 858311.3.4455.peg
   MetaNetX MNXR4944

20. 1,4-dihydroxy-2-naphthoyl-CoA synthase (DHNAS)
   H+ + O-Succinylbenzoyl-CoA -> 1,4-Dihydroxy-2-naphthoyl-CoA + H2O  (cytosol)
   Genes: SEEN593_RS44535 or SEEN593_RS41950

21. 1,4-dihydroxy-2-naphthoyl-CoA hydrolase (NCOAH)
   1,4-Dihydroxy-2-naphthoyl-CoA + H2O -> CoA + 1,4-Dihydroxy-2-naphthoate + H+  (cytosol)
   Genes: 858311.3.3200.peg

22. 1,4-dihydroxy-2-naphthoate octaprenyltransferase (DHNAOT)
   1,4-Dihydroxy-2-naphthoate + all-trans-Octaprenyl diphosphate -> 2-Demethylmenaquinone 8 + CO2 + H+ + Diphosphate  (cytosol)
   Genes: 858311.3.2643.peg

23. naphthoate synthase (NPHS), EC 4.1.3.36
   O-Succinylbenzoyl-CoA -> CoA + 1,4-Dihydroxy-2-naphthoate  (cytosol)
   Genes: 858311.3.4457.peg
   MetaNetX MNXR3857

Genes: 858311.3.1164_16.peg, 858311.3.3995.peg, 858311.3.2833.peg, 858311.3.2300_1.peg, 858311.3.2643.peg, SEEN593_RS44535, SEEN593_RS41950, 858311.3.4426_11.peg, 858311.3.649_11.peg, 858311.3.2301_4.peg, 858311.3.4460.peg, 858311.3.3200.peg, 858311.3.4457.peg, 858311.3.2825_6.peg, 858311.3.4459.peg, 858311.3.4458.peg, 858311.3.4455.peg, 858311.3.4456.peg